Kineococcus radiotolerans SRS30216 (ModelSEED/ProjectNotebooks): Nitrogen metabolism
Organism: Kineococcus radiotolerans SRS30216 = ATCC BAA-149
4 reactions and 4 genes.
The model file names no subsystems; reactions are grouped by the subsystem or pathway that their identifiers have in BiGG, VMH, KEGG or MetaCyc, so a group may be only a fragment of its pathway.

1. ammonium-hydroxide:NADP+ oxidoreductase (rxn00568), EC 1.6.6.-, 1.7.1.15, 1.7.1.4
   Nitrite + 3 NADH + 5 H+ -> 3 NAD + 2 H2O + NH3  (cytosol)
   Genes: peg_1396 and peg_1395 and peg_1392

2. ammonium-hydroxide:NAD(P)+ oxidoreductase (rxn00569), EC 1.7.1.4
   Nitrite + 3 NADPH + 5 H+ -> 2 H2O + NH3 + 3 NADP  (cytosol)
   Genes: peg_1396 or peg_1395

3. Carbonic acid hydro-lyase (rxn00102), EC 4.2.1.1
   H2CO3 + H+ <-> H2O + CO2  (cytosol)
   Genes: peg_222

4. carbamate hydro-lyase (rxn05064), EC 3.5.1.110, 4.2.1.104
   Carbamate + 2 H+ <-> CO2 + NH3  (cytosol)
   Genes: none (spontaneous)

Genes: peg_1396, peg_1395, peg_1392, peg_222